Riboflavin metabolism in Chlamydia caviae GPIC
Subsystem of KBase model GCF_000007605.1, a genome-scale metabolic model of Chlamydia caviae GPIC. It holds 9 reactions and 5 genes.
The model file names no subsystems; reactions are grouped by the subsystem or pathway that their identifiers have in BiGG, VMH, KEGG or MetaCyc, so a group may be only a fragment of its pathway.

reaction | equation | compartment | EC | gene rule | PMID
rxn05040_c0: D-ribulose 5-phosphate formate-lyase (L-3,4-dihydroxybutan-2-one 4-phosphate-forming) | D-Ribulose5-phosphate -> Formate + H+ + 3-4-dihydroxy-2-butanone4-phosphate | cytosol | 4.1.99.12 | CCA_RS04500 | -
rxn03080_c0: 5-amino-6-(D-ribitylamino)uracil butanedionetransferase | 4--1-D-Ribitylamino-5-aminouracil + 3-4-dihydroxy-2-butanone4-phosphate <-> 2 H2O + Phosphate + H+ + 6-7-Dimethyl-8--1-D-ribityllumazine | cytosol | 2.5.1.78 | CCA_RS04495 | -
rxn00048_c0: 6,7-Dimethyl-8-(1-D-ribityl)lumazine:6,7-dimethyl-8-(1-D-ribityl)lumazine 2,3-butanediyltransferase | H+ + 2 6-7-Dimethyl-8--1-D-ribityllumazine -> Riboflavin + 4--1-D-Ribitylamino-5-aminouracil | cytosol | 2.5.1.9 | CCA_RS01115 | -
rxn00392_c0: ATP:riboflavin 5'-phosphotransferase | ATP + Riboflavin <-> ADP + FMN + H+ | cytosol | 2.7.1.26 | CCA_RS02325 | -
rxn00122_c0: ATP:FMN adenylyltransferase | ATP + FMN -> PPi + FAD | cytosol | 2.7.7.2 | CCA_RS02325 | -
rxn00300_c0: GTP 7,8-8,9-dihydrolase (diphosphate-forming) | 3 H2O + GTP -> PPi + Formate + 3 H+ + 2,5-Diamino-6-(5'-phosphoribosylamino)-4-pyrimidineone | cytosol | 3.5.4.25 | CCA_RS04500 | -
rxn02475_c0: 2,5-Diamino-6-hydroxy-4-(5-phosphoribosylamino)-pyrimidine 2-aminohydrolase | H2O + H+ + 2,5-Diamino-6-(5'-phosphoribosylamino)-4-pyrimidineone -> NH3 + 5-Amino-6--5-phosphoribosylaminouracil | cytosol | 3.5.4.26 | CCA_RS04505 | -
rxn02474_c0: 5-amino-6-(5-phosphoribitylamino)uracil:NADP+ 1'-oxidoreductase | NADP + 5-Amino-6--5-phosphoribitylaminouracil <-> NADPH + H+ + 5-Amino-6--5-phosphoribosylaminouracil | cytosol | 1.1.1.193 | CCA_RS04505 | -
rxn05039_c0: pyrimidine phosphatase | H2O + 5-Amino-6--5-phosphoribitylaminouracil -> Phosphate + 4--1-D-Ribitylamino-5-aminouracil | cytosol | 3.1.3.-, 3.1.3.104 | - | -